Model Exported from COBRA Toolbox (duartetorreserick/Genome-scale_metabolic_reconstruction): 3-phosphoinositide degradation
Organism: an organism or community that the file does not name
3 reactions and 18 genes.
The model file names no subsystems; reactions are grouped by the subsystem or pathway that their identifiers have in BiGG, VMH, KEGG or MetaCyc, so a group may be only a fragment of its pathway.

1. 1-phosphatidyl-1D-myo-inositol-3,4,5-trisphosphate 5-phosphohydrolase, EC 3.1.3.86
   H2O + 1-phosphatidyl-1D-myo-inositol 3,4,5-trisphosphate → phosphate + a 1-phosphatidyl-1D-myo-inositol 3,4-bisphosphate  (cytosol)
   Genes: G_PHVUL.003G001800 or G_PHVUL.011G188600 or G_PHVUL.004G023200 or G_PHVUL.004G089300 or G_PHVUL.004G146600 or G_PHVUL.007G060200 or G_PHVUL.007G173700 or G_PHVUL.007G158800 or G_PHVUL.007G117700 or G_PHVUL.007G084100 or G_PHVUL.001G170500 or G_PHVUL.001G017200 or G_PHVUL.001G153800 or G_PHVUL.002G181200 or G_PHVUL.002G109300 or G_PHVUL.002G042800 or G_PHVUL.002G253800

2. IP3 phosphatase, EC 3.1.3.36
   H2O + a 1-phosphatidyl-1D-myo-inositol 4,5-bisphosphate → phosphate + a 1-phosphatidyl-1D-myo-inositol 4-phosphate  (cytosol)
   Genes: G_PHVUL.003G001800 or G_PHVUL.011G188600 or G_PHVUL.004G023200 or G_PHVUL.004G089300 or G_PHVUL.004G146600 or G_PHVUL.007G060200 or G_PHVUL.007G173700 or G_PHVUL.007G158800 or G_PHVUL.007G117700 or G_PHVUL.007G084100 or G_PHVUL.001G170500 or G_PHVUL.001G017200 or G_PHVUL.001G153800 or G_PHVUL.002G181200 or G_PHVUL.002G109300 or G_PHVUL.002G042800 or G_PHVUL.002G253800

3. 1-phosphatidyl-1D-myo-inositol-3-phosphate 3-phosphohydrolase, EC 3.1.3.64
   H2O + a 1-phosphatidyl-1D-myo-inositol 3-phosphate → phosphate + a 1-phosphatidyl-1D-myo-inositol  (cytosol)
   Genes: G_PHVUL.007G105800

Genes: G_PHVUL.003G001800, G_PHVUL.011G188600, G_PHVUL.004G023200, G_PHVUL.004G089300, G_PHVUL.004G146600, G_PHVUL.007G060200, G_PHVUL.007G173700, G_PHVUL.007G158800, G_PHVUL.007G117700, G_PHVUL.007G084100, G_PHVUL.001G170500, G_PHVUL.001G017200, G_PHVUL.001G153800, G_PHVUL.002G181200, G_PHVUL.002G109300, G_PHVUL.002G042800, G_PHVUL.002G253800, G_PHVUL.007G105800